Cardiolipin Biosynthesis CL(10:0/a-13:0/i-14:0/15:0) (SMP0601310)

Organism: Rattus norvegicus
Category: Metabolite Pathway / Metabolic
Propagated by homology from SMP0179449

Description:
Cardiolipin (CL) is an important component of the inner mitochondrial membrane where it constitutes about 20% of the total lipid composition. It is essential for the optimal function of numerous enzymes that are involved in mitochondrial energy metabolism (Wikipedia). Cardiolipin biosynthesis occurs mainly in the mitochondria, but there also exists an alternative synthesis route for CDP-diacylglycerol that takes place in the endoplasmic reticulum. This second route may supplement this pathway. All membrane-localized enzymes are coloured dark green in the image. First, dihydroxyacetone phosphate (or glycerone phosphate) from glycolysis is used by the cytosolic enzyme glycerol-3-phosphate dehydrogenase [NAD(+)] to synthesize sn-glycerol 3-phosphate. Second, the mitochondrial outer membrane enzyme glycerol-3-phosphate acyltransferase esterifies an acyl-group to the sn-1 position of sn-glycerol 3-phosphate to form 1-acyl-sn-glycerol 3-phosphate (lysophosphatidic acid or LPA). Third, the enzyme 1-acyl-sn-glycerol-3-phosphate acyltransferase converts LPA into phosphatidic acid (PA or 1,2-diacyl-sn-glycerol 3-phosphate) by esterifying an acyl-group to the sn-2 position of the glycerol backbone. PA is then transferred to the inner mitochondrial membrane to continue cardiolipin synthesis. Fourth, magnesium-dependent phosphatidate cytidylyltransferase catalyzes the conversion of PA into CDP-diacylglycerol. Fifth, CDP-diacylglycerol--glycerol-3-phosphate 3-phosphatidyltransferase synthesizes phosphatidylglycerophosphate (PGP). Sixth, phosphatidylglycerophosphatase and protein-tyrosine phosphatase dephosphorylates PGP to form phosphatidylglycerol (PG). Last, cardiolipin synthase catalyzes the synthesis of cardiolipin by transferring a phosphatidyl group from a second CDP-diacylglycerol to PG. It requires a divalent metal cation cofactor.

References:
PMID 15057822, PMID 22673903, PMID 15489334, PMID 15632090